A KEGG organism pathway
Organism: Lathyrus oleraceus (garden pea) (Eukaryotes > Plants > Eudicots > Pea family) (part 9 of 14)
Projected from a reference pathway through KEGG orthologs, so not all of it need apply to this organism.

## Further reactions
- Pantetheine 4'-phosphate <=> Dephospho-CoA. Dephospho-CoA + H2O <=> Pantetheine 4'-phosphate + AMP (R03036, EC 3.6.1.9). Catalysed by ectonucleotide pyrophosphatase/phosphodiesterase family member 1/3: 127108440, 127118364.
- Hexadecanoyl-[acp] <=> Hexadecenoyl-[acyl-carrier protein]. Hexadecanoyl-[acp] + 2 Reduced ferredoxin + Oxygen + 2 H+ <=> Hexadecenoyl-[acyl-carrier protein] + 2 Oxidized ferredoxin + 2 H2O (R08161, EC 1.14.19.2). Catalysed by acyl-[acyl-carrier protein] desaturase: 127082707, 127083533, 127091698, 127107102.
- Hexadecenoyl-[acyl-carrier protein] <=> (9Z)-Hexadecenoic acid. Hexadecenoyl-[acyl-carrier protein] + H2O <=> Acyl-carrier protein + (9Z)-Hexadecenoic acid (R08162, EC 3.1.2.14). Catalysed by fatty acyl-ACP thioesterase A: 127127781.
- Acetyl-CoA <=> Malonyl-CoA. Malonyl-CoA <=> Acetyl-CoA + CO2 (R00233, EC 4.1.1.9). Catalysed by malonyl-CoA decarboxylase: 127077487.
- Malonyl-CoA <=> Very-long-chain 3-oxoacyl-CoA. Very-long-chain acyl-CoA + Malonyl-CoA <=> Very-long-chain 3-oxoacyl-CoA + CO2 + CoA (R10825, EC 2.3.1.199). Catalysed by 3-ketoacyl-CoA synthase: 127073617, 127082146, 127084118, 127085547, 127087120, 127087826, 127092274, 127093602, 127094862, 127096672, 127096673, 127098121, 127098123, 127098693, 127105024, 127105337, 127106002, 127118930, 127126065, 127132074, 127133272, 127133288, 127133315, 127138793.
- Acetoacetyl-CoA <=> (S)-3-Hydroxybutanoyl-CoA. (S)-3-Hydroxybutanoyl-CoA + NADP+ <=> Acetoacetyl-CoA + NADPH + H+ (R01976, EC 1.1.1.157). Catalysed by 3-hydroxybutyryl-CoA dehydrogenase: 127075473.
- beta-Sitosterol <=> Stigmasterol. beta-Sitosterol + NADPH + H+ + Oxygen <=> Stigmasterol + NADP+ + 2 H2O (R07489, EC 1.14.19.41). Catalysed by sterol 22-desaturase: 127079474.
- Episterol <=> 5,7,24(28)-Ergostatrienol. Episterol + 2 Ferrocytochrome b5 + Oxygen + 2 H+ <=> 5,7,24(28)-Ergostatrienol + 2 Ferricytochrome b5 + 2 H2O (R07505). Catalysed by Delta7-sterol 5-desaturase: 127123440.
- 24-Methylenecholesterol <=> 24-epi-Campesterol. 24-Methylenecholesterol + NADPH + H+ <=> 24-epi-Campesterol + NADP+ (R11096, EC 1.3.1.-). Catalysed by Delta24-sterol reductase: 127102416.
- 24-epi-Campesterol <=> Brassicasterol. 24-epi-Campesterol + NADPH + H+ + Oxygen <=> Brassicasterol + NADP+ + 2 H2O (R11097, EC 1.14.19.41). Catalysed by sterol 22-desaturase: 127079474.
- Carnosine <=> beta-Alanyl-N(pi)-methyl-L-histidine. S-Adenosyl-L-methionine + Carnosine <=> S-Adenosyl-L-homocysteine + beta-Alanyl-N(pi)-methyl-L-histidine (R02144, EC 2.1.1.22). Catalysed by carnosine N-methyltransferase: 127083397.
- Methylmalonate <=> (R)-Methylmalonyl-CoA. Methylmalonate + CoA + ATP <=> (R)-Methylmalonyl-CoA + AMP + Diphosphate (R03383, EC 6.2.1.-). Catalysed by malonyl-CoA/methylmalonyl-CoA synthetase: 127107645, 127107646.
- Propanoyl-CoA <=> 2-Methylacetoacetyl-CoA. Propanoyl-CoA + Acetyl-CoA <=> CoA + 2-Methylacetoacetyl-CoA (R00927, EC 2.3.1.16). Catalysed by acetyl-CoA acyltransferase 1: 127092337, 127101654.
- Propanoyl-CoA <=> Enzyme N6-(S-propyldihydrolipoyl)lysine. Propanoyl-CoA + Enzyme N6-(dihydrolipoyl)lysine <=> CoA + Enzyme N6-(S-propyldihydrolipoyl)lysine (R10998, EC 2.3.1.168). Catalysed by 2-oxoisovalerate dehydrogenase E2 component (dihydrolipoyl transacylase): 127073281.
- L-Glutamate <=> L-Glutamine. L-Glutamine + H2O <=> L-Glutamate + Ammonia (R00256, EC 6.3.5.5). Catalysed by carbamoyl-phosphate synthase large subunit: 127087011; carbamoyl-phosphate synthase small subunit: 127079952.
- 2-Oxoglutaramate <=> 2-Oxoglutarate. 2-Oxoglutaramate + H2O <=> 2-Oxoglutarate + Ammonia (R00269, EC 3.5.1.3). Catalysed by omega-amidase: 127087888.
- 2-Oxoglutarate <=> L-Glutamate. 2 L-Glutamate + NAD+ <=> L-Glutamine + 2-Oxoglutarate + NADH + H+ (R00093, EC 1.4.1.14). Catalysed by glutamate synthase (NADH): 127091893.
- L-Glutamate <=> (S)-1-Pyrroline-5-carboxylate. (S)-1-Pyrroline-5-carboxylate + NAD+ + 2 H2O <=> L-Glutamate + NADH + H+ (R00707, EC 1.2.1.88). Catalysed by 1-pyrroline-5-carboxylate dehydrogenase: 127073827.
- 2-Oxoglutarate <=> L-Glutamate. L-Glutamate + NAD+ + H2O <=> 2-Oxoglutarate + Ammonia + NADH + H+ (R00243, EC 1.4.1.3). Catalysed by glutamate dehydrogenase (NAD(P)+): 127074247, 127120570, 127125929, 127126644.
- Glyoxylate <=> Glycolate. Glycolate + NADP+ <=> Glyoxylate + NADPH + H+ (R00465, EC 1.1.1.79). Catalysed by glyoxylate/hydroxypyruvate reductase: 127075821, 127075822; glyoxylate/succinic semialdehyde reductase: 127076027, 127087349.
- (4R)-4-Hydroxy-2-oxoglutarate <=> L-erythro-4-Hydroxyglutamate. L-erythro-4-Hydroxyglutamate + 2-Oxoglutarate <=> (4R)-4-Hydroxy-2-oxoglutarate + L-Glutamate (R05052, EC 2.6.1.1). Catalysed by aspartate aminotransferase, chloroplastic: 127098047; aspartate aminotransferase, cytoplasmic: 127084859; aspartate aminotransferase, mitochondrial: 127107436.
- L-erythro-4-Hydroxyglutamate <=> L-1-Pyrroline-3-hydroxy-5-carboxylate. L-1-Pyrroline-3-hydroxy-5-carboxylate + NAD+ + 2 H2O <=> L-erythro-4-Hydroxyglutamate + NADH + H+ (R04444, EC 1.2.1.88). Catalysed by 1-pyrroline-5-carboxylate dehydrogenase: 127073827.
- L-erythro-4-Hydroxyglutamate <=> L-1-Pyrroline-3-hydroxy-5-carboxylate. L-1-Pyrroline-3-hydroxy-5-carboxylate + NADP+ + 2 H2O <=> L-erythro-4-Hydroxyglutamate + NADPH + H+ (R04445, EC 1.2.1.88). Catalysed by 1-pyrroline-5-carboxylate dehydrogenase: 127073827.
- L-erythro-4-Hydroxyglutamate <=> L-4-Hydroxyglutamate semialdehyde. L-erythro-4-Hydroxyglutamate + NADH + H+ <=> L-4-Hydroxyglutamate semialdehyde + NAD+ + H2O (R05051, EC 1.2.1.88). Catalysed by 1-pyrroline-5-carboxylate dehydrogenase: 127073827.
- L-Serine + Glyoxylate <=> Glycine + Hydroxypyruvate. L-Serine + Pyruvate <=> Hydroxypyruvate + L-Alanine (R00585, EC 2.6.1.51). Catalysed by alanine-glyoxylate transaminase / serine-glyoxylate transaminase / serine-pyruvate transaminase: 127074586, 127074588, 127085225, 127117826.
- Pyridoxine <=> Pyridoxine phosphate. ATP + Pyridoxine <=> ADP + Pyridoxine phosphate (R01909, EC 2.7.1.35). Catalysed by pyridoxine kinase: 127118297.
- Pyridoxine <=> Pyridoxine phosphate. Pyridoxine + Orthophosphate <=> Pyridoxine phosphate + H2O (R01911, EC 3.1.3.74). Catalysed by pyridoxal phosphate phosphatase PHOSPHO2: 127076414, 127076415, 127076416, 127076418, 127076419, 127087390, 127087391, 127087392, 127106175.
- Glycine <=> L-Threonine. L-Threonine <=> Glycine + Acetaldehyde (R00751, EC 4.1.2.48). Catalysed by threonine aldolase: 127090949, 127132200.
- Hydrogen cyanide + L-Cysteine <=> 3-Cyano-L-alanine. L-Cysteine + Hydrogen cyanide <=> Hydrogen sulfide + 3-Cyano-L-alanine (R03524, EC 4.4.1.9). Catalysed by L-3-cyanoalanine synthase/ cysteine synthase: 127127069.
- 3-Cyano-L-alanine <=> L-Aspartate. 3-Cyano-L-alanine + 2 H2O <=> L-Aspartate + Ammonia (R00486, EC 3.5.5.4). Catalysed by beta-cyano-L-alanine hydratase/nitrilase: 127107888.
- Acetate <=> Acetyl adenylate. ATP + Acetate <=> Diphosphate + Acetyl adenylate (R00316, EC 6.2.1.1). Catalysed by acetyl-CoA synthetase: 127126700; acetate/butyrate---CoA ligase: 127073228, 127136223.
- Acetyl adenylate <=> Acetyl-CoA. Acetyl adenylate + CoA <=> AMP + Acetyl-CoA (R00236, EC 6.2.1.1). Catalysed by acetyl-CoA synthetase: 127126700; acetate/butyrate---CoA ligase: 127073228, 127136223.
- Acetaldehyde <=> Acetate. Acetaldehyde + NAD+ + H2O <=> Acetate + NADH + H+ (R00710, EC 1.2.1.3). Catalysed by aldehyde dehydrogenase (NAD+): 127073904, 127074638, 127075101, 127075102, 127080002, 127082829, 127087220, 127087516, 127092318, 127093277, 127102697, 127105093, 127106799, 127107376, 127108262, 127113365, 127118315, 127122061, 127130575, 127136968; aldehyde dehydrogenase family 7 member A1: 127135842.
- (R)-Lactate <=> Methylglyoxal. (R)-Lactate <=> Methylglyoxal + H2O (R09796, EC 4.2.1.130). Catalysed by D-lactate dehydratase: 127084313.
- Pyruvate <=> (R)-Lactate. (R)-Lactate + 2 Ferricytochrome c <=> Pyruvate + 2 Ferrocytochrome c + 2 H+ (R00197, EC 1.1.2.4). Catalysed by D-lactate dehydrogenase (cytochrome): 127125491.
- Acetyl phosphate <=> Acetate. Acetyl phosphate + H2O <=> Acetate + Orthophosphate (R00317, EC 3.6.1.7). Catalysed by acylphosphatase: 127092607.
- Pyruvate <=> Acetyl-CoA. Pyruvate + CoA + NAD+ <=> Acetyl-CoA + CO2 + NADH + H+ (R00209, EC 1.2.1.104). Catalysed by pyruvate dehydrogenase E1 component subunit alpha: 127075154, 127076148, 127119441, 127132066; pyruvate dehydrogenase E1 component subunit beta: 127100675, 127128483; dihydrolipoyl dehydrogenase: 127073212, 127073884, 127138802; pyruvate dehydrogenase E2 component (dihydrolipoyllysine-residue acetyltransferase): 127076329, 127091222, 127097869, 127098592.
- Pyruvate <=> (S)-Lactate. (S)-Lactate + NAD+ <=> Pyruvate + NADH + H+ (R00703, EC 1.1.1.27). Catalysed by L-lactate dehydrogenase: 127074160, 127120629, 127135293.
- Pyruvate <=> L-Cysteine. L-Cysteine + H2O <=> Hydrogen sulfide + Pyruvate + Ammonia (R00782, EC 4.4.1.13, 4.4.1.28). Catalysed by cysteine-S-conjugate beta-lyase: 127092766; L-cysteine desulfhydrase: 127091461, 127091913, 127132494.
- L-Cystine <=> Thiocysteine. L-Cystine + H2O <=> Pyruvate + Ammonia + Thiocysteine (R02408, EC 4.4.1.13). Catalysed by cysteine-S-conjugate beta-lyase: 127092766.
- L-Cysteate <=> 3-Sulfopyruvate. L-Cysteate + 2-Oxoglutarate <=> 3-Sulfopyruvate + L-Glutamate (R02433, EC 2.6.1.1). Catalysed by aspartate aminotransferase, chloroplastic: 127098047; aspartate aminotransferase, cytoplasmic: 127084859; aspartate aminotransferase, mitochondrial: 127107436.
- Pyruvate <=> Mercaptopyruvate. Mercaptopyruvate + Thioredoxin <=> Hydrogen sulfide + Pyruvate + Thioredoxin disulfide (R03105, EC 2.8.1.2). Catalysed by thiosulfate/3-mercaptopyruvate sulfurtransferase: 127130955.
- D-Cysteine <=> Pyruvate. D-Cysteine + H2O <=> Hydrogen sulfide + Ammonia + Pyruvate (R01874, EC 4.4.1.15). Catalysed by D-cysteine desulfhydrase: 127083006, 127107988.
- 3-Sulfinylpyruvate <=> 3-Sulfino-L-alanine. 3-Sulfino-L-alanine + 2-Oxoglutarate <=> 3-Sulfinylpyruvate + L-Glutamate (R02619, EC 2.6.1.1). Catalysed by aspartate aminotransferase, chloroplastic: 127098047; aspartate aminotransferase, cytoplasmic: 127084859; aspartate aminotransferase, mitochondrial: 127107436.
- L-Cysteine + [Enzyme]-cysteine <=> [Enzyme]-S-sulfanylcysteine. [Enzyme]-cysteine + L-Cysteine <=> [Enzyme]-S-sulfanylcysteine + L-Alanine (R07460, EC 2.8.1.7). Catalysed by cysteine desulfurase: 127120514.
- 3-Sulfino-L-alanine <=> Hypotaurine. 3-Sulfino-L-alanine <=> Hypotaurine + CO2 (R02466, EC 4.1.1.15). Catalysed by glutamate decarboxylase: 127084277, 127095034, 127106804, 127118348, 127133187.
- Taurine <=> L-Cysteate. L-Cysteate <=> Taurine + CO2 (R01682, EC 4.1.1.15). Catalysed by glutamate decarboxylase: 127084277, 127095034, 127106804, 127118348, 127133187.
- Hypotaurine <=> Taurine. Hypotaurine + NADPH + H+ + Oxygen <=> Taurine + NADP+ + H2O (R12959, EC 1.8.1.-). Catalysed by dimethylaniline monooxygenase (N-oxide forming) / hypotaurine monooxygenase: 127083865, 127083954, 127136208, 127138709.
- Mercaptopyruvate <=> L-Cysteine. L-Cysteine + 2-Oxoglutarate <=> Mercaptopyruvate + Glutamate (R00896, EC 2.6.1.1). Catalysed by aspartate aminotransferase, chloroplastic: 127098047; aspartate aminotransferase, cytoplasmic: 127084859; aspartate aminotransferase, mitochondrial: 127107436.
- Phosphoenolpyruvate <=> Pyruvate. Nucleoside triphosphate + Pyruvate <=> NDP + Phosphoenolpyruvate (R02320, EC 2.7.1.40). Catalysed by pyruvate kinase: 127092283, 127093014, 127097870, 127098441, 127098492, 127107696, 127107697, 127118716, 127120538, 127125708, 127126867.
- Oxaloacetate <=> L-Aspartate. L-Aspartate + H2O + Oxygen <=> Oxaloacetate + Ammonia + Hydrogen peroxide (R00357, EC 1.4.3.16). Catalysed by L-aspartate oxidase: 127119666.
- Glyoxylate <=> Glycolate. Glycolate + NAD+ <=> Glyoxylate + NADH + H+ (R00717, EC 1.1.1.29). Catalysed by glycerate dehydrogenase: 127097715.
- 2-Oxoglutarate <=> Succinyl-CoA. 2-Oxoglutarate + CoA + NAD+ <=> Succinyl-CoA + CO2 + NADH + H+ (R08549, EC 1.2.1.105). Catalysed by 2-oxoglutarate dehydrogenase E1 component: 127098084, 127128282; dihydrolipoyl dehydrogenase: 127073212, 127073884, 127138802; 2-oxoglutarate dehydrogenase E2 component (dihydrolipoamide succinyltransferase): 127117669.
- trans,trans-Farnesyl diphosphate <=> Squalene. 2 trans,trans-Farnesyl diphosphate + NADPH + H+ <=> Squalene + 2 Diphosphate + NADP+ (R06223, EC 2.5.1.21). Catalysed by farnesyl-diphosphate farnesyltransferase: 127101272.
- trans,trans-Farnesyl diphosphate <=> Nerolidol. trans,trans-Farnesyl diphosphate + H2O <=> Nerolidol + Diphosphate (R08374, EC 4.2.3.48). Catalysed by (3S,6E)-nerolidol synthase: 127100670, 127100671, 127107104.
- Lanosterol <=> 4,4-Dimethyl-5alpha-cholesta-8,14,24-trien-3beta-ol. Lanosterol + 6 Reduced ferredoxin + 6 H+ + 3 Oxygen <=> 4,4-Dimethyl-5alpha-cholesta-8,14,24-trien-3beta-ol + Formate + 6 Oxidized ferredoxin + 4 H2O (R12323, EC 1.14.15.36). Catalysed by sterol 14alpha-demethylase: 127076752.
- Zymosterol <=> 5alpha-Cholesta-7,24-dien-3beta-ol (R04804, EC 5.3.3.5). Catalysed by cholestenol Delta-isomerase: 127085889, 127087415, 127115885.
- Desmosterol <=> Cholesterol. Cholesterol + NADP+ <=> Desmosterol + H+ + NADPH (R01457, EC 1.3.1.72). Catalysed by Delta24-sterol reductase: 127102416.
- 7-Dehydrodesmosterol <=> 7-Dehydrocholesterol. 7-Dehydrodesmosterol + NADPH + H+ <=> 7-Dehydrocholesterol + NADP+ (R07507, EC 1.3.1.72). Catalysed by Delta24-sterol reductase: 127102416.
- Lathosterol <=> 5alpha-Cholesta-7,24-dien-3beta-ol. Lathosterol + NADP+ <=> 5alpha-Cholesta-7,24-dien-3beta-ol + NADPH + H+ (R05703, EC 1.3.1.72). Catalysed by Delta24-sterol reductase: 127102416.
- 2-Methylpropanoyl-CoA <=> 2-Methylprop-2-enoyl-CoA. 2-Methylpropanoyl-CoA + Acceptor <=> 2-Methylprop-2-enoyl-CoA + Reduced acceptor (R02661, EC 1.3.8.7). Catalysed by acyl-CoA dehydrogenase: 127073387.
- 2-Methylprop-2-enoyl-CoA <=> (S)-3-Hydroxyisobutyryl-CoA. 2-Methylprop-2-enoyl-CoA + H2O <=> (S)-3-Hydroxyisobutyryl-CoA (R04224, EC 4.2.1.17). Catalysed by enoyl-CoA hydratase: 127073179.
- (S)-3-Hydroxyisobutyryl-CoA <=> (S)-3-Hydroxyisobutyrate. (S)-3-Hydroxyisobutyryl-CoA + H2O <=> CoA + (S)-3-Hydroxyisobutyrate (R05064, EC 3.1.2.4). Catalysed by 3-hydroxyisobutyryl-CoA hydrolase: 127076589, 127076769, 127085079, 127093245, 127105820.
- (S)-3-Hydroxyisobutyrate <=> (S)-Methylmalonate semialdehyde. (S)-3-Hydroxyisobutyrate + NAD+ <=> (S)-Methylmalonate semialdehyde + NADH + H+ (R05066, EC 1.1.1.31). Catalysed by 3-hydroxyisobutyrate dehydrogenase: 127101019, 127103744; 3-hydroxyisobutyrate/3-hydroxypropionate dehydrogenase: 127075300.
- (S)-Methylmalonate semialdehyde <=> Propanoyl-CoA. (S)-Methylmalonate semialdehyde + CoA + NAD+ <=> Propanoyl-CoA + CO2 + NADH + H+ (R00935, EC 1.2.1.27). Catalysed by malonate-semialdehyde dehydrogenase (acetylating) / methylmalonate-semialdehyde dehydrogenase: 127083986, 127105427.
- (S)-Methylmalonate semialdehyde <=> Methylmalonate. (S)-Methylmalonate semialdehyde + NAD+ + H2O <=> Methylmalonate + NADH + H+ (R03869, EC 1.2.1.3). Catalysed by aldehyde dehydrogenase (NAD+): 127073904, 127074638, 127075101, 127075102, 127080002, 127082829, 127087220, 127087516, 127092318, 127093277, 127102697, 127105093, 127106799, 127107376, 127108262, 127113365, 127118315, 127122061, 127130575, 127136968; aldehyde dehydrogenase family 7 member A1: 127135842.
- 2-Methylpropanoyl-CoA <=> [Dihydrolipoyllysine-residue (2-methylpropanoyl)transferase] S-(2-methylpropanoyl)dihydrolipoyllysine. 2-Methylpropanoyl-CoA + Enzyme N6-(dihydrolipoyl)lysine <=> CoA + [Dihydrolipoyllysine-residue (2-methylpropanoyl)transferase] S-(2-methylpropanoyl)dihydrolipoyllysine (R02662, EC 2.3.1.168). Catalysed by 2-oxoisovalerate dehydrogenase E2 component (dihydrolipoyl transacylase): 127073281.
- (9Z,12Z,15Z)-Octadecatrienoic acid <=> Phosphatidylcholine. Phosphatidylcholine + H2O <=> 1-Acyl-sn-glycero-3-phosphocholine + (9Z,12Z,15Z)-Octadecatrienoic acid (R07859, EC 3.1.1.4). Catalysed by secretory phospholipase A2: 127118384; TAG lipase / steryl ester hydrolase / phospholipase A2 / LPA acyltransferase: 127092396, 127126397.
- Phosphatidylcholine <=> Phosphatidate. Phosphatidylcholine + H2O <=> Phosphatidate + Choline (R01310, EC 3.1.4.4). Catalysed by phospholipase D1/2: 127073447, 127075847, 127075852, 127076404, 127087384, 127087444, 127087495, 127087577, 127087977, 127096845, 127107025, 127108018, 127120088, 127120697, 127127173.
- (9Z,12Z,15Z)-Octadecatrienoic acid <=> Phosphatidylcholine. Phosphatidylcholine + H2O <=> 2-Acyl-sn-glycero-3-phosphocholine + (9Z,12Z,15Z)-Octadecatrienoic acid (R07860, EC 3.1.1.32). Catalysed by phospholipase A1: 127126873; phospholipase A1: 127103079, 127107784, 127126945.
- Phenylpyruvate <=> 2-Hydroxyphenylacetate. Phenylpyruvate + Oxygen <=> 2-Hydroxyphenylacetate + CO2 (R01372, EC 1.13.11.27). Catalysed by 4-hydroxyphenylpyruvate dioxygenase: 127117777.
- Phenylpyruvate <=> 2-Hydroxy-3-phenylpropenoate (R01378, EC 5.3.2.1). Catalysed by phenylpyruvate tautomerase: 127127657, 127138589.
- 2-Phenylacetamide <=> Phenylacetic acid. 2-Phenylacetamide + H2O <=> Phenylacetic acid + Ammonia (R02540, EC 3.5.1.4). Catalysed by amidase: 127091088, 127100700, 127103253.
- 3-Fumarylpyruvate <=> Fumarate + Pyruvate. 3-Fumarylpyruvate + H2O <=> Fumarate + Pyruvate (R01085, EC 3.7.1.5). Catalysed by acylpyruvate hydrolase: 127073280.
- L-Phenylalanine <=> Phenethylamine. L-Phenylalanine <=> Phenethylamine + CO2 (R00699, EC 4.1.1.28). Catalysed by aromatic-L-amino-acid/L-tryptophan decarboxylase: 127076037, 127125965.
- L-Tyrosine + 3,4-Dihydroxy-L-phenylalanine <=> Dopaquinone. 3,4-Dihydroxy-L-phenylalanine + L-Tyrosine + Oxygen <=> Dopaquinone + 3,4-Dihydroxy-L-phenylalanine + H2O (R02078, EC 1.10.3.1). Catalysed by polyphenol oxidase: 127127169.
- 3-(4-Hydroxyphenyl)pyruvate <=> 2-Hydroxy-3-(4-hydroxyphenyl)propenoate (R03342, EC 5.3.2.1). Catalysed by phenylpyruvate tautomerase: 127127657, 127138589.
- Mandelonitrile <=> Hydrogen cyanide. Mandelonitrile <=> Hydrogen cyanide + Benzaldehyde (R01767, EC 4.1.2.10). Catalysed by (R)-mandelonitrile lyase: 127107124.
- Mandelonitrile <=> Prunasin. Prunasin + H2O <=> Mandelonitrile + D-Glucose (R02558, EC 3.2.1.21). Catalysed by beta-glucosidase: 127085650, 127087255, 127087256, 127100903, 127100905, 127100907, 127100910, 127100917, 127101482, 127101608, 127101924, 127104431, 127105344, 127106239, 127107243, 127107417, 127107418, 127107420, 127107802, 127115700, 127118517, 127118520, 127118524, 127119643, 127132395; beta-glucosidase: 127075471, 127083482, 127084612, 127125809, 127126626, 127126780, 127126782; beta-glucosidase: 127086366, 127108237, 127108310, 127112650, 127138386, 127138388, 127138389.
- Prunasin <=> Amygdalin. Prunasin + D-Glucose <=> Amygdalin + H2O (R02985, EC 3.2.1.21). Catalysed by beta-glucosidase: 127085650, 127087255, 127087256, 127100903, 127100905, 127100907, 127100910, 127100917, 127101482, 127101608, 127101924, 127104431, 127105344, 127106239, 127107243, 127107417, 127107418, 127107420, 127107802, 127115700, 127118517, 127118520, 127118524, 127119643, 127132395; beta-glucosidase: 127075471, 127083482, 127084612, 127125809, 127126626, 127126780, 127126782; beta-glucosidase: 127086366, 127108237, 127108310, 127112650, 127138386, 127138388, 127138389.
- Caffeate <=> Caffeoyl-CoA. ATP + Caffeate + CoA <=> AMP + Diphosphate + Caffeoyl-CoA (R01943, EC 6.2.1.12). Catalysed by 4-coumarate--CoA ligase: 127074015, 127074017, 127084245, 127084730, 127087090, 127097627, 127101129, 127103308, 127119821, 127120897, 127135279, 127138550.
- Caffeoyl-CoA <=> Eriodictyol chalcone. Caffeoyl-CoA + 3 Malonyl-CoA <=> Eriodictyol chalcone + 4 CoA + 3 CO2 (R07988, EC 2.3.1.74). Catalysed by chalcone synthase: 127082739, 127083018, 127083030, 127083032, 127083033, 127083195, 127083196, 127120633, 127120634, 127120635, 127120636, 127120637, 127120888, 127120889, 127120890, 127120892, 127120893, 127126731.
- Eriodictyol <=> Taxifolin. Eriodictyol + 2-Oxoglutarate + Oxygen <=> Taxifolin + Succinate + CO2 (R03640, EC 1.14.11.9). Catalysed by naringenin 3-dioxygenase: 127074683, 127074684, 127074686.
- Taxifolin <=> Quercetin. Taxifolin + 2-Oxoglutarate + Oxygen <=> Quercetin + Succinate + CO2 + H2O (R02160, EC 1.14.20.6). Catalysed by flavonol synthase: 127088203, 127118888, 127118889.
- Isoquercitrin <=> Rutin. Isoquercitrin + UDP-L-rhamnose <=> Rutin + UDP (R04900, EC 2.4.1.159). Catalysed by flavonol-3-O-glucoside L-rhamnosyltransferase: 127101155.
- Quercetin <=> Isoquercitrin. Isoquercitrin + H2O <=> Quercetin + beta-D-Glucose (R13065, EC 3.2.1.21). Catalysed by beta-glucosidase: 127075471, 127083482, 127084612, 127125809, 127126626, 127126780, 127126782; beta-glucosidase: 127086366, 127108237, 127108310, 127112650, 127138386, 127138388, 127138389.
- Taxifolin <=> Dihydrokaempferol. Dihydrokaempferol + [Reduced NADPH---hemoprotein reductase] + Oxygen <=> Taxifolin + [Oxidized NADPH---hemoprotein reductase] + H2O (R03124, EC 1.14.14.82). Catalysed by flavonoid 3'-monooxygenase: 127073732, 127085494.
- Dihydrokaempferol <=> cis-3,4-Leucopelargonidin. cis-3,4-Leucopelargonidin + 2-Oxoglutarate + Oxygen <=> Dihydrokaempferol + Succinate + CO2 + H2O (R06540, EC 1.14.20.4). Catalysed by anthocyanidin synthase: 127120691.
- Caffeate <=> Ferulate. S-Adenosyl-L-methionine + Caffeate <=> S-Adenosyl-L-homocysteine + Ferulate (R03366, EC 2.1.1.68). Catalysed by caffeic acid 3-O-methyltransferase / acetylserotonin O-methyltransferase / flavone 3'-O-methyltransferase: 127074970, 127081194, 127117487, 127117488, 127117489, 127132054, 127132084.
- Ferulate <=> Feruloyl-CoA. ATP + Ferulate + CoA <=> AMP + Diphosphate + Feruloyl-CoA (R02194, EC 6.2.1.12). Catalysed by 4-coumarate--CoA ligase: 127074015, 127074017, 127084245, 127084730, 127087090, 127097627, 127101129, 127103308, 127119821, 127120897, 127135279, 127138550.
- 5-Hydroxyferuloyl-CoA <=> 5-Hydroxyconiferaldehyde. 5-Hydroxyferuloyl-CoA + NADPH + H+ <=> 5-Hydroxyconiferaldehyde + CoA + NADP+ (R06569, EC 1.2.1.44). Catalysed by cinnamoyl-CoA reductase: 127087627, 127100892.
- 5-Hydroxyferuloyl-CoA <=> Sinapoyl-CoA. 5-Hydroxyferuloyl-CoA + S-Adenosyl-L-methionine <=> Sinapoyl-CoA + S-Adenosyl-L-homocysteine (R06578, EC 2.1.1.104). Catalysed by caffeoyl-CoA O-methyltransferase: 127074441, 127074442, 127076253, 127105849, 127106209, 127106290, 127107333, 127118180.
- Sinapoyl-CoA <=> Sinapoyl aldehyde. Sinapoyl aldehyde + CoA + NADP+ <=> Sinapoyl-CoA + NADPH + H+ (R02220, EC 1.2.1.44). Catalysed by cinnamoyl-CoA reductase: 127087627, 127100892.
- Ferulate <=> 5-Hydroxyferulic acid. Ferulate + NADPH + H+ + Oxygen <=> 5-Hydroxyferulic acid + NADP+ + H2O (R07440, EC 1.14.13.-). Catalysed by ferulate-5-hydroxylase: 127074642, 127101266, 127120180.
- 5-Hydroxyferulic acid <=> Sinapate. S-Adenosyl-L-methionine + 5-Hydroxyferulic acid <=> S-Adenosyl-L-homocysteine + Sinapate (R02379, EC 2.1.1.68). Catalysed by caffeic acid 3-O-methyltransferase / acetylserotonin O-methyltransferase / flavone 3'-O-methyltransferase: 127074970, 127081194, 127117487, 127117488, 127117489, 127132054, 127132084.
- Sinapate <=> Sinapoyl-CoA. ATP + Sinapate + CoA <=> AMP + Diphosphate + Sinapoyl-CoA (R02221, EC 6.2.1.12). Catalysed by 4-coumarate--CoA ligase: 127074015, 127074017, 127084245, 127084730, 127087090, 127097627, 127101129, 127103308, 127119821, 127120897, 127135279, 127138550.
- 5-Hydroxyferulic acid <=> 5-Hydroxyferuloyl-CoA. 5-Hydroxyferulic acid + CoA + ATP <=> 5-Hydroxyferuloyl-CoA + AMP + Diphosphate (R06583, EC 6.2.1.12). Catalysed by 4-coumarate--CoA ligase: 127074015, 127074017, 127084245, 127084730, 127087090, 127097627, 127101129, 127103308, 127119821, 127120897, 127135279, 127138550.
- 4-Coumaryl alcohol <=> p-Hydroxyphenyl lignin (R04007, EC 1.11.1.7). Catalysed by peroxidase: 127073165, 127073557, 127074375, 127074623, 127074731, 127075525, 127075534, 127075548, 127075557, 127075567, 127075576, 127075601, 127075616, 127080556, 127080557, 127080558, 127080573, 127081188, 127084066, 127084373, 127084434, 127084746, 127084767, 127084990, 127085516, 127086538, 127086540, 127086541, 127086542, 127086766, 127087290, 127091129, 127091787, 127092343, 127092597, 127092994, 127093400, 127093438, 127096151, 127096705, 127098134, 127098649, 127102428, 127102714, 127103394, 127103435, 127103558, 127105470, 127105601, 127105968, 127106098, 127106550, 127106951, 127107028, 127107370, 127107372, 127107405, 127107425, 127107488, 127110512, 127112039, 127112040, 127112041, 127112042, 127112043, 127112551, 127112552, 127112553, 127114552, 127114553, 127115358, 127115786, 127118084, 127118458, 127118460, 127118462, 127118463, 127119271, 127120101, 127120205, 127120356, 127120460, 127120542, 127122953, 127123090, 127126220, 127126580, 127127346, 127127347, 127127386, 127128235, 127130650, 127131312, 127135043, 127135082, 127136398, 127137131, 127137132, 127137145, 127137336, 127138368, 127138651; peroxiredoxin 6: 127101286.
- 5-O-Caffeoylshikimic acid <=> Caffeate. 5-O-Caffeoylshikimic acid + H2O <=> Caffeate + Shikimate (R10701, EC 3.1.1.-). Catalysed by caffeoylshikimate esterase: 127098110, 127115651, 127118929, 127123307, 127128730, 127132666, 127138593.
- Coniferyl alcohol <=> Guaiacyl lignin (R02596, EC 1.11.1.7). Catalysed by peroxidase: 127073165, 127073557, 127074375, 127074623, 127074731, 127075525, 127075534, 127075548, 127075557, 127075567, 127075576, 127075601, 127075616, 127080556, 127080557, 127080558, 127080573, 127081188, 127084066, 127084373, 127084434, 127084746, 127084767, 127084990, 127085516, 127086538, 127086540, 127086541, 127086542, 127086766, 127087290, 127091129, 127091787, 127092343, 127092597, 127092994, 127093400, 127093438, 127096151, 127096705, 127098134, 127098649, 127102428, 127102714, 127103394, 127103435, 127103558, 127105470, 127105601, 127105968, 127106098, 127106550, 127106951, 127107028, 127107370, 127107372, 127107405, 127107425, 127107488, 127110512, 127112039, 127112040, 127112041, 127112042, 127112043, 127112551, 127112552, 127112553, 127114552, 127114553, 127115358, 127115786, 127118084, 127118458, 127118460, 127118462, 127118463, 127119271, 127120101, 127120205, 127120356, 127120460, 127120542, 127122953, 127123090, 127126220, 127126580, 127127346, 127127347, 127127386, 127128235, 127130650, 127131312, 127135043, 127135082, 127136398, 127137131, 127137132, 127137145, 127137336, 127138368, 127138651; peroxiredoxin 6: 127101286.
- Sinapyl alcohol <=> Syringyl lignin (R03919, EC 1.11.1.7). Catalysed by peroxidase: 127073165, 127073557, 127074375, 127074623, 127074731, 127075525, 127075534, 127075548, 127075557, 127075567, 127075576, 127075601, 127075616, 127080556, 127080557, 127080558, 127080573, 127081188, 127084066, 127084373, 127084434, 127084746, 127084767, 127084990, 127085516, 127086538, 127086540, 127086541, 127086542, 127086766, 127087290, 127091129, 127091787, 127092343, 127092597, 127092994, 127093400, 127093438, 127096151, 127096705, 127098134, 127098649, 127102428, 127102714, 127103394, 127103435, 127103558, 127105470, 127105601, 127105968, 127106098, 127106550, 127106951, 127107028, 127107370, 127107372, 127107405, 127107425, 127107488, 127110512, 127112039, 127112040, 127112041, 127112042, 127112043, 127112551, 127112552, 127112553, 127114552, 127114553, 127115358, 127115786, 127118084, 127118458, 127118460, 127118462, 127118463, 127119271, 127120101, 127120205, 127120356, 127120460, 127120542, 127122953, 127123090, 127126220, 127126580, 127127346, 127127347, 127127386, 127128235, 127130650, 127131312, 127135043, 127135082, 127136398, 127137131, 127137132, 127137145, 127137336, 127138368, 127138651; peroxiredoxin 6: 127101286.
- 2,3-Bisphospho-D-glycerate <=> 2-Phospho-D-glycerate. 2,3-Bisphospho-D-glycerate + H2O <=> 2-Phospho-D-glycerate + Orthophosphate (R09532, EC 3.1.3.80). Catalysed by multiple inositol-polyphosphate phosphatase / 2,3-bisphosphoglycerate 3-phosphatase: 127084003.

The pathway described above: Metabolic pathways - Lathyrus oleraceus (garden pea)
KEGG pathway psat01100
